AGORA2 Acinetobacter baumannii IS 58: genome-scale metabolic model of Acinetobacter baumannii IS 58 (version 2.01)
AGORA2 reconstructs the metabolism of human-associated microbes: drafts from KBase/ModelSEED refined with the DEMETER pipeline (Heinken et al. 2023, PMID 36658342).

The model has 1561 reactions, 1358 metabolites and 820 genes. Metabolites by compartment: cytosol 1076, extracellular space 141, periplasm 141.

Subsystems (reactions, genes):
- Transport, periplasmatic: 303, 0
- Glycerophospholipid metabolism: 182, 24
- Exchange/demand reaction: 155, 111
- Fatty acid synthesis: 131, 28
- Nucleotide interconversion: 56, 30
- Valine, leucine, and isoleucine metabolism: 36, 45
- Cell wall biosynthesis: 34, 20
- Lipopolysaccharide biosynthesis: 30, 11
- Arginine and proline metabolism: 27, 34
- Glycolysis/gluconeogenesis: 25, 34
- Folate metabolism: 24, 22
- Ubiquinone and other terpenoid-quinone biosynthesis: 23, 11
- Methionine and cysteine metabolism: 22, 25
- Glycine, serine, alanine, and threonine metabolism: 22, 26
- Citric acid cycle: 19, 22
- NAD metabolism: 19, 19
- Reactions with no subsystem: 19, 7
- Pyruvate metabolism: 18, 25
- Peptide metabolism: 18, 6
- Phenylalanine metabolism: 18, 25
- Histidine metabolism: 17, 22
- Pentose phosphate pathway: 16, 15
- Biotin metabolism: 15, 7
- Terpenoid backbone biosynthesis: 14, 8
- Glyoxylate and dicarboxylate metabolism: 14, 18
- Purine catabolism: 13, 13
- Vitamin B12 metabolism: 13, 9
- Thiamine metabolism: 13, 14
- Vitamin B2 metabolism: 13, 13
- Butanoate metabolism: 12, 25
- Purine synthesis: 12, 11
- Benzoate degradation: 11, 18
- Glutamate metabolism: 11, 13
- Tryptophan metabolism: 11, 19
- CoA synthesis: 11, 8
- Lysine metabolism: 10, 15
- Vitamin B6 metabolism: 10, 8
- Alanine and aspartate metabolism: 10, 19
- Tyrosine metabolism: 9, 15
- Pyrimidine synthesis: 9, 17
- Heme synthesis: 9, 8
- Propanoate metabolism: 8, 10
- Fatty acid oxidation: 8, 9
- Sulfur metabolism: 8, 11
- Pyrimidine catabolism: 8, 5
- Aminosugar metabolism: 8, 10
- Glutathione metabolism: 7, 11
- Urea cycle: 7, 9
- Drug metabolism: 6, 3
- Beta-alanine metabolism: 5, 10
- Ascorbate and aldarate metabolism: 5, 4
- Unassigned: 5, 4
- Pentose and glucuronate interconversions: 4, 6
- Fructose and mannose metabolism: 4, 5
- Naphthalene degradation: 4, 2
- Others: 4, 8
- Tetrahydrobiopterin metabolism: 3, 3
- Cholesterol metabolism: 3, 2
- Nucleotide salvage pathway: 3, 2
- Inositol phosphate metabolism: 3, 1
- Nitrogen metabolism: 3, 3
- ROS detoxification: 3, 8
- Polycyclic aromatic hydrocarbon degradation: 2, 1
- Nucleotide sugar metabolism: 2, 0
- Galactose metabolism: 2, 3
- tRNA Charging: 2, 2
- Starch and sucrose metabolism: 2, 2
- Carbon fixation pathways in prokaryotes: 1, 6
- Aminobenzoate degradation: 1, 1
- Phosphonate and phosphinate metabolism: 1, 1
- Miscellaneous: 1, 2
- Biosynthesis of siderophore group nonribosomal peptides: 1, 1
- Transport, extracellular: 1, 1
- Aminophosphonate metabolism: 1, 1
- Oxidative phosphorylation: 1, 1